One subsystem of iUMN146_1321 (pascalaldo/bigg_models_data), a genome-scale metabolic model of an organism or community that the file does not name: 271 reactions and 6 genes (part 2 of 2).

reaction | equation | compartment | EC | gene rule | PMID
Glycerol-3-phosphate transport via diffusion (extracellular to periplasm) | Glycerol 3-phosphate [extracellular space] <=> Glycerol 3-phosphate [periplasm] | several | - | UM146_16010 or UM146_12900 or UM146_10035 or UM146_05725 | -
D-glycerate transport via diffusion (extracellular to periplasm) | (R)-Glycerate [extracellular space] <=> (R)-Glycerate [periplasm] | several | - | UM146_16010 or UM146_12900 or UM146_10035 or UM146_05725 | -
glycolate transport via diffusion (extracellular to periplasm) | Glycolate [extracellular space] <=> Glycolate [periplasm] | several | - | UM146_16010 or UM146_12900 or UM146_10035 or UM146_05725 | -
glycerol transport via diffusion (extracellular to periplasm) | Glycerol [extracellular space] <=> Glycerol [periplasm] | several | - | UM146_16010 or UM146_12900 or UM146_10035 or UM146_05725 | -
Glycine transport via diffusion (extracellular to periplasm) | Glycine [extracellular space] <=> Glycine [periplasm] | several | - | UM146_16010 or UM146_12900 or UM146_10035 or UM146_05725 | -
GMP transport via diffusion (extracellular to periplasm) | GMP [extracellular space] <=> GMP [periplasm] | several | - | UM146_10035 or UM146_05725 or UM146_16010 or UM146_12900 | -
guanosine transport via diffusion (extracellular to periplasm) | Guanosine [extracellular space] <=> Guanosine [periplasm] | several | - | UM146_16010 or UM146_12900 or UM146_10035 or UM146_05725 | -
glutathione (ox) transport via diffusion (extracellular to periplasm) | Oxidized glutathione [extracellular space] <=> Oxidized glutathione [periplasm] | several | - | UM146_16010 or UM146_12900 or UM146_10035 or UM146_05725 | -
glutathione transport via diffusion (extracellular to periplasm) | Reduced glutathione [extracellular space] <=> Reduced glutathione [periplasm] | several | - | UM146_16010 or UM146_12900 or UM146_10035 or UM146_05725 | -
GTP transport via diffusion (extracellular to periplasm) | GTP [extracellular space] <=> GTP [periplasm] | several | - | UM146_16010 or UM146_12900 or UM146_10035 or UM146_05725 | -
hydrogen peroxide transport via diffusion (external) | Hydrogen peroxide [extracellular space] <=> Hydrogen peroxide [periplasm] | several | - | UM146_16010 or UM146_12900 or UM146_10035 or UM146_05725 | -
H2O transport via diffusion (extracellular to periplasm) | H2O [extracellular space] <=> H2O [periplasm] | several | - | UM146_12790 or UM146_05725 or UM146_16010 or UM146_10180 or UM146_10035 or UM146_12900 (can also be spontaneous) | -
h2s transport via diffusion (extracellular to periplasm) | Hydrogen sulfide [extracellular space] <=> Hydrogen sulfide [periplasm] | several | - | UM146_16010 or UM146_12900 or UM146_10035 or UM146_05725 | -
hydrogen transport via diffusion (extracellular to periplasm) | H2 [extracellular space] <=> H2 [periplasm] | several | - | UM146_16010 or UM146_12900 or UM146_10035 or UM146_05725 | -
3-hydroxycinnamic acid transport via diffusion (extracellular to periplasm) | 3-hydroxycinnamic acid [extracellular space] <=> 3-hydroxycinnamic acid [periplasm] | several | - | UM146_16010 or UM146_12900 or UM146_10035 or UM146_05725 | -
mercury (Hg+2) transport via diffusion (extracellular to periplasm) | Hg2+ [extracellular space] <=> Hg2+ [periplasm] | several | - | UM146_16010 or UM146_12900 or UM146_10035 or UM146_05725 | -
L-histidine transport via diffusion (extracellular to periplasm) | L-Histidine [extracellular space] <=> L-Histidine [periplasm] | several | - | UM146_16010 or UM146_12900 or UM146_10035 or UM146_05725 | -
L-homoserine transport via diffusion (extracellular to periplasm) | L-Homoserine [extracellular space] <=> L-Homoserine [periplasm] | several | - | UM146_16010 or UM146_12900 or UM146_10035 or UM146_05725 | -
3-(3-hydroxyphenyl)propionate transport via diffusion (extracellular to periplasm) | 3-(3-hydroxy-phenyl)propionate [extracellular space] <=> 3-(3-hydroxy-phenyl)propionate [periplasm] | several | - | UM146_12900 or UM146_10035 or UM146_05725 or UM146_16010 | -
Hexanoate transport via diffusion (extracellular to periplasm) | Hexanoate (n-C6:0) [extracellular space] <=> Hexanoate (n-C6:0) [periplasm] | several | - | UM146_05725 or UM146_16010 or UM146_12900 or UM146_10035 | -
Hypoxanthine transport via diffusion (extracellular to periplasm) | Hypoxanthine [extracellular space] <=> Hypoxanthine [periplasm] | several | - | UM146_16010 or UM146_12900 or UM146_10035 or UM146_05725 | -
proton transport via diffusion (extracellular to periplasm) | H+ [extracellular space] <=> H+ [periplasm] | several | - | UM146_12900 or UM146_10035 or UM146_05725 or UM146_16010 | -
L-idonate transport via diffusion (extracellular to periplasm) | L-Idonate [extracellular space] <=> L-Idonate [periplasm] | several | - | UM146_16010 or UM146_12900 or UM146_10035 or UM146_05725 | -
L-isoleucine transport via diffusion (extracellular to periplasm) | L-Isoleucine [extracellular space] <=> L-Isoleucine [periplasm] | several | - | UM146_16010 or UM146_12900 or UM146_10035 or UM146_05725 | -
IMP transport via diffusion (extracellular to periplasm) | IMP [extracellular space] <=> IMP [periplasm] | several | - | UM146_16010 or UM146_12900 or UM146_10035 or UM146_05725 | -
Indole transport via diffusion (extracellular to periplasm) | Indole [extracellular space] <=> Indole [periplasm] | several | - | UM146_16010 or UM146_12900 or UM146_10035 or UM146_05725 | -
inositol transport via diffusion (extracellular to periplasm) | myo-Inositol [extracellular space] <=> myo-Inositol [periplasm] | several | - | UM146_16010 or UM146_12900 or UM146_10035 or UM146_05725 | -
isethionate transport via diffusion (extracellular to periplasm) | Isethionic acid [extracellular space] <=> Isethionic acid [periplasm] | several | - | UM146_16010 or UM146_12900 or UM146_10035 or UM146_05725 | -
potassium transport via diffusion (extracellular to periplasm) | potassium [extracellular space] <=> potassium [periplasm] | several | - | UM146_16010 or UM146_12900 or UM146_10035 or UM146_05725 | -
L-lactate transport via diffusion (extracellular to periplasm) | L-Lactate [extracellular space] <=> L-Lactate [periplasm] | several | - | UM146_12900 or UM146_10035 or UM146_05725 or UM146_16010 | -
L-alanyl-D-glutamate transport via diffusion (extracellular to periplasm) | L-alanine-D-glutamate [extracellular space] <=> L-alanine-D-glutamate [periplasm] | several | - | UM146_05725 or UM146_10035 or UM146_16010 or UM146_12900 | -
L-alanyl-L-glutamate transport via diffusion (extracellular to periplasm) | L-alanine-L-glutamate [extracellular space] <=> L-alanine-L-glutamate [periplasm] | several | - | UM146_05725 or UM146_10035 or UM146_16010 or UM146_12900 | -
Lactose transport via diffusion (extracellular to periplasm) | Lactose [extracellular space] <=> Lactose [periplasm] | several | - | UM146_16010 or UM146_12900 or UM146_10035 or UM146_05725 | -
L-leucine transport via diffusion (extracellular to periplasm) | L-Leucine [extracellular space] <=> L-Leucine [periplasm] | several | - | UM146_16010 or UM146_12900 or UM146_10035 or UM146_05725 | -
lipoate transport via diffusion (extracellular to periplasm) | Lipoate [extracellular space] <=> Lipoate [periplasm] | several | - | UM146_10035 or UM146_05725 or UM146_12900 or UM146_16010 | -
L-lysine transport via diffusion (extracellular to periplasm) | L-Lysine [extracellular space] <=> L-Lysine [periplasm] | several | - | UM146_16010 or UM146_12900 or UM146_10035 or UM146_05725 | -
L-Lyxose transport via diffusion (extracellular to periplasm) | L-Lyxose [extracellular space] <=> L-Lyxose [periplasm] | several | - | UM146_16010 or UM146_12900 or UM146_10035 or UM146_05725 | -
D-Malate transport via diffusion (extracellular to periplasm) | D-Malate [extracellular space] <=> D-Malate [periplasm] | several | - | UM146_05725 or UM146_10035 or UM146_16010 or UM146_12900 | -
Malate transport via diffusion (extracellular to periplasm) | L-Malate [extracellular space] <=> L-Malate [periplasm] | several | - | UM146_16010 or UM146_12900 or UM146_10035 or UM146_05725 | -
Mannose 6-phosphate transport via diffusion (extracellular to periplasm) | D-Mannose 6-phosphate [extracellular space] <=> D-Mannose 6-phosphate [periplasm] | several | - | UM146_16010 or UM146_12900 or UM146_10035 or UM146_05725 | -
2-O-alpha-mannosyl-D-glycerate transport via diffusion (extracellular to periplasm) | 2(alpha-D-Mannosyl)-D-glycerate [extracellular space] <=> 2(alpha-D-Mannosyl)-D-glycerate [periplasm] | several | - | UM146_16010 or UM146_12900 or UM146_10035 or UM146_05725 | -
D-mannose transport via diffusion (extracellular to periplasm) | D-Mannose [extracellular space] <=> D-Mannose [periplasm] | several | - | UM146_16010 or UM146_12900 or UM146_10035 or UM146_05725 | -
melibiose transport via diffusion (extracellular to periplasm) | Melibiose [extracellular space] <=> Melibiose [periplasm] | several | - | UM146_16010 or UM146_12900 or UM146_10035 or UM146_05725 | -
Methanol transport via diffusion (extracellular to periplasm) | Methanol [extracellular space] <=> Methanol [periplasm] | several | - | UM146_10035 or UM146_12900 or UM146_05725 or UM146_16010 | -
D-methionine transport via diffusion (extracellular to periplasm) | D-Methionine [extracellular space] <=> D-Methionine [periplasm] | several | - | UM146_16010 or UM146_12900 or UM146_10035 or UM146_05725 | -
L-methionine S-oxide diffusion (extracellular) | L-Methionine Sulfoxide [extracellular space] <=> L-Methionine Sulfoxide [periplasm] | several | - | UM146_16010 or UM146_12900 or UM146_10035 or UM146_05725 | -
L-methionine R-oxide diffusion (extracellular) | L-methionine-R-sulfoxide [extracellular space] <=> L-methionine-R-sulfoxide [periplasm] | several | - | UM146_16010 or UM146_12900 or UM146_10035 or UM146_05725 | -
L-methionine transport via diffusion (extracellular to periplasm) | L-Methionine [extracellular space] <=> L-Methionine [periplasm] | several | - | UM146_16010 or UM146_12900 or UM146_10035 or UM146_05725 | -
magnesium (Mg+2) transport via diffusion (extracellular to periplasm) | magnesium [extracellular space] <=> magnesium [periplasm] | several | - | UM146_16010 or UM146_12900 or UM146_10035 or UM146_05725 | -
Minocycline transport via diffusion (extracellular to periplasm) | minocycline [extracellular space] <=> minocycline [periplasm] | several | - | UM146_10035 or UM146_05725 or UM146_12900 or UM146_16010 | -
S-methyl-L-methionine transport via diffusion (extracellular to periplasm) | S-Methyl-L-methionine [extracellular space] <=> S-Methyl-L-methionine [periplasm] | several | - | UM146_16010 or UM146_12900 or UM146_10035 or UM146_05725 | -
mannitol transport via diffusion (extracellular to periplasm) | D-Mannitol [extracellular space] <=> D-Mannitol [periplasm] | several | - | UM146_16010 or UM146_12900 or UM146_10035 or UM146_05725 | -
Manganese (Mn+2) transport via diffusion (extracellular to periplasm) | Mn2+ [extracellular space] <=> Mn2+ [periplasm] | several | - | UM146_16010 or UM146_12900 or UM146_10035 or UM146_05725 | -
molybdate transport via diffusion (extracellular to periplasm) | Molybdate [extracellular space] <=> Molybdate [periplasm] | several | - | UM146_16010 or UM146_12900 or UM146_10035 or UM146_05725 | -
methanesulfonate transport via diffusion (extracellular to periplasm) | methanesulfonate [extracellular space] <=> methanesulfonate [periplasm] | several | - | UM146_16010 or UM146_12900 or UM146_10035 or UM146_05725 | -
nitrious oxide transport via diffusion (extracellular to periplasm) | Nitrous oxide [extracellular space] <=> Nitrous oxide [periplasm] | several | - | UM146_16010 or UM146_12900 or UM146_10035 or UM146_05725 | -
Nicotinic acid transport via diffusion (extracellular to periplasm) | Nicotinate [extracellular space] <=> Nicotinate [periplasm] | several | - | UM146_16010 or UM146_12900 or UM146_10035 or UM146_05725 | -
sodium transport via diffusion (extracellular to periplasm) | Sodium [extracellular space] <=> Sodium [periplasm] | several | - | UM146_16010 or UM146_12900 or UM146_10035 or UM146_05725 | -
ammonia transport via diffusion (extracellular to periplasm) | Ammonium [extracellular space] <=> Ammonium [periplasm] | several | - | UM146_16010 or UM146_12900 or UM146_10035 or UM146_05725 | -
nickel transport via diffusion (extracellular to periplasm) | nickel [extracellular space] <=> nickel [periplasm] | several | - | UM146_16010 or UM146_12900 or UM146_10035 or UM146_05725 | -
NMN transport via diffusion (extracellular to periplasm) | NMN [extracellular space] <=> NMN [periplasm] | several | - | UM146_16010 or UM146_12900 or UM146_10035 or UM146_05725 | -
nitrite transport via diffusion (extracellular to periplasm) | Nitrite [extracellular space] <=> Nitrite [periplasm] | several | - | UM146_16010 or UM146_12900 or UM146_10035 or UM146_05725 | -
nitrate transport via diffusion (extracellular to periplasm) | Nitrate [extracellular space] <=> Nitrate [periplasm] | several | - | UM146_10035 or UM146_16010 or UM146_12900 or UM146_05725 | -
nitric oxide transport via diffusion (extracellular to periplasm) | Nitric oxide [extracellular space] <=> Nitric oxide [periplasm] | several | - | UM146_16010 or UM146_12900 or UM146_10035 or UM146_05725 | -
superoxide anion transport via diffusion (extracellular to periplasm) | Superoxide anion [extracellular space] <=> Superoxide anion [periplasm] | several | - | UM146_10035 or UM146_05725 or UM146_16010 or UM146_12900 | -
oxygen transport via diffusion (extracellular to periplasm) | O2 [extracellular space] <=> O2 [periplasm] | several | - | UM146_16010 or UM146_12900 or UM146_10035 or UM146_05725 | -
Octanoate transport via diffusion (extracellular to periplasm) | octanoate (n-C8:0) [extracellular space] <=> octanoate (n-C8:0) [periplasm] | several | - | UM146_16010 or UM146_12900 or UM146_10035 or UM146_05725 | -
ornithine transport via diffusion (extracellular to periplasm) | Ornithine [extracellular space] <=> Ornithine [periplasm] | several | - | UM146_16010 or UM146_12900 or UM146_10035 or UM146_05725 | -
Orotate transport via diffusion (extracellular to periplasm) | Orotate [extracellular space] <=> Orotate [periplasm] | several | - | UM146_05725 or UM146_10035 or UM146_12900 or UM146_16010 | -
phenethylacetaldehyde transport via diffusion (extracellular to periplasm) | Phenylacetaldehyde [extracellular space] <=> Phenylacetaldehyde [periplasm] | several | - | UM146_16010 or UM146_12900 or UM146_10035 or UM146_05725 | -
phenethylamine transport via diffusion (extracellular to periplasm) | Phenethylamine [extracellular space] <=> Phenethylamine [periplasm] | several | - | UM146_16010 or UM146_12900 or UM146_10035 or UM146_05725 | -
L-phenylalanine transport via diffusion (extracellular to periplasm) | L-Phenylalanine [extracellular space] <=> L-Phenylalanine [periplasm] | several | - | UM146_16010 or UM146_12900 or UM146_10035 or UM146_05725 | -
phosphate transport via diffusion (extracellular to periplasm) | Phosphate [extracellular space] <=> Phosphate [periplasm] | several | - | UM146_16010 or UM146_12900 or UM146_10035 or UM146_05725 | -
Pantothenate transport via diffusion (extracellular to periplasm) | (R)-Pantothenate [extracellular space] <=> (R)-Pantothenate [periplasm] | several | - | UM146_16010 or UM146_12900 or UM146_10035 or UM146_05725 | -
propanal transport via diffusion (extracellular to periplasm) | Propanal [extracellular space] <=> Propanal [periplasm] | several | - | UM146_16010 or UM146_12900 or UM146_10035 or UM146_05725 | -
propionate transport via diffusion | Propionate (n-C3:0) [extracellular space] <=> Propionate (n-C3:0) [periplasm] | several | - | UM146_10035 or UM146_12900 or UM146_05725 or UM146_16010 | -
3-phenylpropionate transport via diffusion (extracellular to periplasm) | Phenylpropanoate [extracellular space] <=> Phenylpropanoate [periplasm] | several | - | UM146_16010 or UM146_12900 or UM146_10035 or UM146_05725 | -
Phosphonate transport via diffusion (extracellular to periplasm) | Phosphonate [extracellular space] <=> Phosphonate [periplasm] | several | - | UM146_16010 or UM146_12900 or UM146_10035 or UM146_05725 | -
L-Prolinylglycine transport via diffusion (extracellular to periplasm) | L-Prolinylglycine [extracellular space] <=> L-Prolinylglycine [periplasm] | several | - | UM146_16010 or UM146_12900 or UM146_10035 or UM146_05725 | -
L-proline transport via diffusion (extracellular to periplasm) | L-Proline [extracellular space] <=> L-Proline [periplasm] | several | - | UM146_10035 or UM146_05725 or UM146_16010 or UM146_12900 | -
psicoselysine transporter via diffusion (extracellular) | psicoselysine [extracellular space] <=> psicoselysine [periplasm] | several | - | UM146_05725 or UM146_10035 or UM146_16010 or UM146_12900 | -
phospho-L-serine transport via diffusion (extracellular to periplasm) | O-Phospho-L-serine [extracellular space] <=> O-Phospho-L-serine [periplasm] | several | - | UM146_16010 or UM146_12900 or UM146_10035 or UM146_05725 | -
putrescine transport via diffusion (extracellular to periplasm) | Putrescine [extracellular space] <=> Putrescine [periplasm] | several | - | UM146_16010 or UM146_12900 or UM146_10035 or UM146_05725 | -
pyridoxamine transport via diffusion (extracellular) | Pyridoxamine [extracellular space] <=> Pyridoxamine [periplasm] | several | - | UM146_05725 or UM146_12900 or UM146_10035 or UM146_16010 | -
pyridoxine transport via diffusion (extracellular) | Pyridoxine [extracellular space] <=> Pyridoxine [periplasm] | several | - | UM146_05725 or UM146_12900 or UM146_10035 or UM146_16010 | -
pyridoxal transport via diffusion (extracellular) | Pyridoxal [extracellular space] <=> Pyridoxal [periplasm] | several | - | UM146_05725 or UM146_12900 or UM146_10035 or UM146_16010 | -
pyruvate transport via diffusion (extracellular to periplasm) | Pyruvate [extracellular space] <=> Pyruvate [periplasm] | several | - | UM146_16010 or UM146_12900 or UM146_10035 or UM146_05725 | -
Quinate transport via diffusion (extracellular to periplasm) | Quinate [extracellular space] <=> Quinate [periplasm] | several | - | UM146_05725 or UM146_10035 or UM146_16010 or UM146_12900 | -
Ribose 5-phosphate transport via diffusion (extracellular to periplasm) | alpha-D-Ribose 5-phosphate [extracellular space] <=> alpha-D-Ribose 5-phosphate [periplasm] | several | - | UM146_16010 or UM146_12900 or UM146_10035 or UM146_05725 | -
ribose transport via diffusion (extracellular to periplasm) | D-Ribose [extracellular space] <=> D-Ribose [periplasm] | several | - | UM146_16010 or UM146_12900 or UM146_10035 or UM146_05725 | -
L-rhamnose transport via diffusion (extracellular to periplasm) | L-Rhamnose [extracellular space] <=> L-Rhamnose [periplasm] | several | - | UM146_05725 or UM146_16010 or UM146_12900 or UM146_10035 | -
D-sorbitol transport via diffusion (extracellular to periplasm) | D-Sorbitol [extracellular space] <=> D-Sorbitol [periplasm] | several | - | UM146_16010 or UM146_12900 or UM146_10035 or UM146_05725 | -
selenate transport via diffusion (extracellular to periplasm) | Selenate [extracellular space] <=> Selenate [periplasm] | several | - | UM146_10035 or UM146_12900 or UM146_05725 or UM146_16010 | -
L-serine transport via diffusion (extracellular to periplasm) | L-Serine [extracellular space] <=> L-Serine [periplasm] | several | - | UM146_16010 or UM146_12900 or UM146_10035 or UM146_05725 | -
shikimate transport via diffusion (extracellular to periplasm) | Shikimate [extracellular space] <=> Shikimate [periplasm] | several | - | UM146_16010 or UM146_12900 or UM146_10035 or UM146_05725 | -
selenite transport via diffusion (extracellular to periplasm) | selenite [extracellular space] <=> selenite [periplasm] | several | - | UM146_10035 or UM146_12900 or UM146_05725 or UM146_16010 | -
SO2 transport via diffusion (extracellular to periplasm) | sulfur dioxide [extracellular space] <=> sulfur dioxide [periplasm] | several | - | UM146_16010 or UM146_12900 or UM146_10035 or UM146_05725 | -
sulfite transport via diffusion (extracellular to periplasm) | Sulfite [extracellular space] <=> Sulfite [periplasm] | several | - | UM146_16010 or UM146_12900 or UM146_10035 or UM146_05725 | -
sulfate transport via diffusion (extracellular to periplasm) | Sulfate [extracellular space] <=> Sulfate [periplasm] | several | - | UM146_16010 or UM146_12900 or UM146_10035 or UM146_05725 | -
spermidine transport via diffusion (extracellular to periplasm) | Spermidine [extracellular space] <=> Spermidine [periplasm] | several | - | UM146_16010 or UM146_12900 or UM146_10035 or UM146_05725 | -
succinate transport via diffusion (extracellular to periplasm) | Succinate [extracellular space] <=> Succinate [periplasm] | several | - | UM146_16010 or UM146_12900 or UM146_10035 or UM146_05725 | -
sucrose transport transport via diffusion (extracellular to periplasm) | Sucrose [extracellular space] <=> Sucrose [periplasm] | several | - | UM146_16010 or UM146_12900 or UM146_10035 or UM146_05725 | -
sulfoaceate transport via diffusion (extracellular to periplasm) | sulfoacetate [extracellular space] <=> sulfoacetate [periplasm] | several | - | UM146_10035 or UM146_05725 or UM146_16010 or UM146_12900 | -
D-tartrate transport via diffusion (extracellular to periplasm) | D-tartrate [extracellular space] <=> D-tartrate [periplasm] | several | - | UM146_10035 or UM146_05725 or UM146_16010 or UM146_12900 | -
Tartrate transport via diffusion (extracellular to periplasm) | L-tartrate [extracellular space] <=> L-tartrate [periplasm] | several | - | UM146_16010 or UM146_12900 or UM146_10035 or UM146_05725 | -
taurine transport via diffusion (extracellular to periplasm) | Taurine [extracellular space] <=> Taurine [periplasm] | several | - | UM146_16010 or UM146_12900 or UM146_10035 or UM146_05725 | -
Thiocyanate transport via diffusion (extracellular to periplasm) | Thiocyanate [extracellular space] <=> Thiocyanate [periplasm] | several | - | UM146_16010 or UM146_12900 or UM146_10035 or UM146_05725 | -
thymidine transport via diffusion (extracellular to periplasm) | Thymidine [extracellular space] <=> Thymidine [periplasm] | several | - | UM146_16010 or UM146_12900 or UM146_10035 or UM146_05725 | -
Thiamine transport via diffusion (extracellular to periplasm) | Thiamin [extracellular space] <=> Thiamin [periplasm] | several | - | UM146_16010 or UM146_12900 or UM146_10035 or UM146_05725 | -
phospho-L-threonine transport via diffusion (extracellular to periplasm) | L-Threonine O-3-phosphate [extracellular space] <=> L-Threonine O-3-phosphate [periplasm] | several | - | UM146_16010 or UM146_12900 or UM146_10035 or UM146_05725 | -
L-threonine transport via diffusion (extracellular to periplasm) | L-Threonine [extracellular space] <=> L-Threonine [periplasm] | several | - | UM146_16010 or UM146_12900 or UM146_10035 or UM146_05725 | -
thymine transport via diffusion (extracellular to periplasm) | Thymine [extracellular space] <=> Thymine [periplasm] | several | - | UM146_12900 or UM146_10035 or UM146_05725 or UM146_16010 | -
Trimethylamine N-oxide transport via diffusion (extracellular to periplasm) | Trimethylamine N-oxide [extracellular space] <=> Trimethylamine N-oxide [periplasm] | several | - | UM146_16010 or UM146_12900 or UM146_10035 or UM146_05725 | -
Trimethylamine transport via diffusion (extracellular to periplasm) | trimethylamine [extracellular space] <=> trimethylamine [periplasm] | several | - | UM146_16010 or UM146_12900 or UM146_10035 or UM146_05725 | -
trehalose transport via diffusion (extracellular to periplasm) | Trehalose [extracellular space] <=> Trehalose [periplasm] | several | - | UM146_16010 or UM146_12900 or UM146_10035 or UM146_05725 | -
L-tryptophan transport via diffusion (extracellular to periplasm) | L-Tryptophan [extracellular space] <=> L-Tryptophan [periplasm] | several | - | UM146_16010 or UM146_12900 or UM146_10035 or UM146_05725 | -
thiosulfate transport via diffusion (extracellular to periplasm) | Thiosulfate [extracellular space] <=> Thiosulfate [periplasm] | several | - | UM146_16010 or UM146_12900 or UM146_10035 or UM146_05725 | -
Tetracycline transport via diffusion (extracellular to periplasm) | tetracycline [extracellular space] <=> tetracycline [periplasm] | several | - | UM146_10035 or UM146_05725 or UM146_12900 or UM146_16010 | -
tungstate transport via diffusion (extracellular to periplasm) | tungstate [extracellular space] <=> tungstate [periplasm] | several | - | UM146_05725 or UM146_10035 or UM146_16010 or UM146_12900 | -
tyramine transport via diffusion (extracellular to periplasm) | Tyramine [extracellular space] <=> Tyramine [periplasm] | several | - | UM146_16010 or UM146_12900 or UM146_10035 or UM146_05725 | -
phopho-L-tyrosine transport via diffusion (extracellular to periplasm) | Phosphotyrosine [extracellular space] <=> Phosphotyrosine [periplasm] | several | - | UM146_05725 or UM146_16010 or UM146_12900 or UM146_10035 | -
L-tyrosine transport via diffusion (extracellular to periplasm) | L-Tyrosine [extracellular space] <=> L-Tyrosine [periplasm] | several | - | UM146_16010 or UM146_12900 or UM146_10035 or UM146_05725 | -
UDP-N-acetyl-D-glucosamine transport via diffusion (extracellular to periplasm) | UDP-N-acetyl-D-glucosamine [extracellular space] <=> UDP-N-acetyl-D-glucosamine [periplasm] | several | - | UM146_16010 or UM146_12900 or UM146_10035 or UM146_05725 | -
UDP-N-acetyl-D-galactosamine transport via diffusion (extracellular to periplasm) | UDP-N-acetyl-D-galactosamine [extracellular space] <=> UDP-N-acetyl-D-galactosamine [periplasm] | several | - | UM146_16010 or UM146_12900 or UM146_10035 or UM146_05725 | -
UDPgalactose transport via diffusion (extracellular to periplasm) | UDPgalactose [extracellular space] <=> UDPgalactose [periplasm] | several | - | UM146_16010 or UM146_12900 or UM146_10035 or UM146_05725 | -
UDP-D-glucuronate transport via diffusion (extracellular to periplasm) | UDP-D-glucuronate [extracellular space] <=> UDP-D-glucuronate [periplasm] | several | - | UM146_16010 or UM146_12900 or UM146_10035 or UM146_05725 | -
UDPglucose transport via diffusion (extracellular to periplasm) | UDPglucose [extracellular space] <=> UDPglucose [periplasm] | several | - | UM146_16010 or UM146_12900 or UM146_10035 or UM146_05725 | -
UMP transport via diffusion (extracellular to periplasm) | UMP [extracellular space] <=> UMP [periplasm] | several | - | UM146_12900 or UM146_10035 or UM146_05725 or UM146_16010 | -
uracil transport via diffusion (extracellular to periplasm) | Uracil [extracellular space] <=> Uracil [periplasm] | several | - | UM146_16010 or UM146_12900 or UM146_10035 or UM146_05725 | -
Urea transport via diffusion (extracellular to periplasm) | Urea [extracellular space] <=> Urea [periplasm] | several | - | UM146_16010 or UM146_12900 or UM146_10035 or UM146_05725 | -
L-valine transport via diffusion (extracellular to periplasm) | L-Valine [extracellular space] <=> L-Valine [periplasm] | several | - | UM146_16010 or UM146_12900 or UM146_10035 or UM146_05725 | -
xanthine transport via diffusion (extracellular to periplasm) | Xanthine [extracellular space] <=> Xanthine [periplasm] | several | - | UM146_16010 or UM146_12900 or UM146_10035 or UM146_05725 | -
XMP transport via diffusion (extracellular to periplasm) | Xanthosine 5'-phosphate [extracellular space] <=> Xanthosine 5'-phosphate [periplasm] | several | - | UM146_16010 or UM146_12900 or UM146_10035 or UM146_05725 | -
xanthosine transport via diffusion (extracellular to periplasm) | Xanthosine [extracellular space] <=> Xanthosine [periplasm] | several | - | UM146_16010 or UM146_12900 or UM146_10035 or UM146_05725 | -
L-xylulose transport via diffusion (extracellular to periplasm) | L-Xylulose [extracellular space] <=> L-Xylulose [periplasm] | several | - | UM146_16010 or UM146_12900 or UM146_10035 or UM146_05725 | -
D-xylose transport via diffusion (extracellular to periplasm) | D-Xylose [extracellular space] <=> D-Xylose [periplasm] | several | - | UM146_16010 or UM146_12900 or UM146_10035 or UM146_05725 | -
zinc (Zn+2) transport via diffusion (extracellular to periplasm) | Zinc [extracellular space] <=> Zinc [periplasm] | several | - | UM146_16010 or UM146_12900 or UM146_10035 or UM146_05725 | -
D-arabinose transport via diffusion (extracellular to periplasm) | D-Arabinose [extracellular space] <=> D-Arabinose [periplasm] | several | - | UM146_16010 or UM146_12900 or UM146_10035 or UM146_05725 | -

Subsystem: Transport, Outer Membrane Porin